AGORA2 Acinetobacter baumannii ABNIH25: Lipopolysaccharide biosynthesis
Organism: Acinetobacter baumannii ABNIH25
30 reactions and 10 genes.

reaction | equation | compartment | EC | gene rule | PMID
KDOPSr: 3-deoxy-D-manno-octulosonic-acid 8-phosphate synthease, reversible | D-Arabinose 5-phosphate + H2O + Phosphoenolpyruvate <-> 3-Deoxy-D-manno-octulosonate 8-phosphate + phosphate | cytosol | 2.5.1.55 | ABNIH25_RS21440 | -
KDOPP: 3-deoxy-manno-octulosonate-8-phosphatase | H2O + 3-Deoxy-D-manno-octulosonate 8-phosphate -> 3-Deoxy-D-manno-2-octulosonate + phosphate | cytosol | 3.1.3.45 | ABNIH25_RS35340 | -
KDOCT2: 3-deoxy-manno-octulosonate cytidylyltransferase | CTP + 3-Deoxy-D-manno-2-octulosonate -> CMP-3-deoxy-D-manno-octulosonate + Diphosphate | cytosol | 2.7.7.38 | ABNIH25_RS33555 | -
CDOSKT: 3-deoxy-D-manno-octulosonic acid transferase | CMP-3-deoxy-D-manno-octulosonate + KDO-lipid IV(A) <-> CMP + H+ + KDO(2)-lipid IV(A) | cytosol | 2.4.99.13 | - | -
EDTXS1: Endotoxin Synthesis (lauroyl transferase) | Dodecanoyl-ACP (n-C12:0ACP) + KDO(2)-lipid IV(A) -> acyl carrier protein + KDO(2)-lipid IV(A) with laurate | cytosol | 2.3.1.- | ABNIH25_RS35250 or ABNIH25_RS36270 or ABNIH25_RS31510 | -
EDTXS2: Endotoxin Synthesis (myristoyl transferase) | KDO(2)-lipid IV(A) with laurate + Myristoyl-ACP (n-C14:0ACP) -> acyl carrier protein + KDO(2)-lipid (A) | cytosol | 2.3.1.- | - | -
HEPT1: heptosyltransferase I (LPS core synthesis) | ADP-L-glycero-D-manno-heptose + KDO(2)-lipid (A) -> ADP + H+ + heptosyl-kdo2-lipidA | cytosol | 2.4.1.- | - | -
HEPT2: heptosyltransferase II (LPS core synthesis) | ADP-L-glycero-D-manno-heptose + heptosyl-kdo2-lipidA -> ADP + H+ + heptosyl-heptosyl-kdo2-lipidA | cytosol | 2.4.1.- | - | -
HEPK1: LPS heptose kinase I (LPS core synthesis) | ATP + heptosyl-heptosyl-kdo2-lipidA -> ADP + H+ + phospho-heptosyl-heptosyl-kdo2-lipidA | cytosol | 2.7.1.166 | - | -
HEPT3: heptosyltransferase III (LPS core synthesis) | ADP-L-glycero-D-manno-heptose + phospho-heptosyl-heptosyl-kdo2-lipidA -> ADP + H+ + heptosyl-phospho-heptosyl-heptosyl-kdo2-lipidA | cytosol | 2.4.1.- | - | -
HEPK2: LPS heptose kinase II (LPS core synthesis) | ATP + heptosyl-phospho-heptosyl-heptosyl-kdo2-lipidA -> ADP + H+ + phospho-heptosyl-phospho-heptosyl-heptosyl-kdo2-lipidA | cytosol | 2.7.1.167 | - | -
MOAT3C: 3-deoxy-D-manno-octulosonic acid transferase III (LPS core biosynthesis) | CMP-3-deoxy-D-manno-octulosonate + phospho-heptosyl-phospho-heptosyl-heptosyl-kdo2-lipidA -> CMP + H+ + kdo-phospho-heptosyl-phospho-heptosyl-heptosyl-kdo2-lipidA | cytosol | 2.4.99.12 | - | -
RHAT1: rhamnosyltransferase I (LPS core biosynthesis) | dTDP-L-rhamnose + kdo-phospho-heptosyl-phospho-heptosyl-heptosyl-kdo2-lipidA -> dTDP + H+ + inner core oligosaccharide lipid A (E coli) | cytosol | 2.4.1.- | - | -
GLCTR1: glucosyltransferase I (LPS core synthesis) | inner core oligosaccharide lipid A (E coli) + UDPglucose -> glucosyl-inner core oligosaccharide lipid A + H+ + UDP | cytosol | 2.4.1.- | - | -
GALT1: galactosyltransferase I (LPS core synthesis) | glucosyl-inner core oligosaccharide lipid A + UDPglucose -> galactosyl-glucosyl-inner core oligosaccharide lipid A + H+ + UDP | cytosol | 2.4.1.- | - | -
GLCTR2: glucosyltransferase II (LPS core synthesis) | galactosyl-glucosyl-inner core oligosaccharide lipid A + UDPglucose -> glucosyl-galactosyl-glucosyl-inner core oligosaccharide lipid A + H+ + UDP | cytosol | 2.4.1.- | - | -
GLCTR3: glucosyltransferase III (LPS core synthesis) | glucosyl-galactosyl-glucosyl-inner core oligosaccharide lipid A + UDPglucose -> glucosyl-glucosyl-galactosyl-glucosyl-inner core oligosaccharide lipid A + H+ + UDP | cytosol | 2.4.1.- | - | -
HEPT4: heptosyltransferase IV (LPS core synthesis) | ADP-L-glycero-D-manno-heptose + glucosyl-glucosyl-galactosyl-glucosyl-inner core oligosaccharide lipid A -> ADP + core oligosaccharide lipid A + H+ | cytosol | 2.4.1.56 | - | -
MOAT: 3-deoxy-D-manno-octulosonic acid transferase | CMP-3-deoxy-D-manno-octulosonate + 2,3,23-Tetrakis(beta-hydroxymyristoyl)-D-glucosaminyl-1,6-beta-D-glucosamine 1,4-bisphosphate -> CMP + H+ + KDO-lipid IV(A) | cytosol | 2.4.99.12 | - | -
S7PIr: sedoheptulose 7-phosphate isomerase (reversible) | Sedoheptulose 7-phosphate <-> D-Glycero-D-manno-heptose 7-phosphate | cytosol | 5.3.1.- | - | -
GMHEPK: D-glycero-D-manno-heptose 7-phosphate kinase | ATP + D-Glycero-D-manno-heptose 7-phosphate -> ADP + D-Glycero-D-manno-heptose 1,7-bisphosphate + H+ | cytosol | 2.7.1.167, 2.7.7.70 | - | -
GMHEPPA: D-glycero-D-manno-heptose 1,7-bisphosphate phosphatase | D-Glycero-D-manno-heptose 1,7-bisphosphate + H2O -> D-Glycero-D-manno-heptose 1-phosphate + phosphate | cytosol | 3.1.3.82, 3.1.3.83 | - | -
GMHEPAT: D-glycero-D-manno-hepose 1-phosphate adenyltransferase | ATP + D-Glycero-D-manno-heptose 1-phosphate + H+ -> ADP-D-glycero-D-manno-heptose + Diphosphate | cytosol | 2.7.1.167, 2.7.7.70 | - | -
AGMHE: ADP-D-glycero-D-manno-heptose epimerase | ADP-D-glycero-D-manno-heptose -> ADP-L-glycero-D-manno-heptose | cytosol | 5.1.3.20 | - | -
TDPDRRr: dTDP-4-dehydrorhamnose reductase, reversible | dTDP-4-dehydro-6-deoxy-L-mannose(2-) + H+ + NADPH <-> dTDP-L-rhamnose + NADP+ | cytosol | 1.1.1.133 | - | -
UHGADA: UDP-3-O-acetylglucosamine deacetylase | H2O + UDP-3-O-(3-hydroxytetradecanoyl)-N-acetylglucosamine -> Acetate + UDP-3-O-(3-hydroxytetradecanoyl)-D-glucosamine | cytosol | 3.5.1.108 | ABNIH25_RS30310 | -
U23GAAT: UDP-3-O-(3-hydroxymyristoyl)glucosamine acyltransferase | (R)-3-Hydroxytetradecanoyl-[acyl-carrier protein] + UDP-3-O-(3-hydroxytetradecanoyl)-D-glucosamine -> acyl carrier protein + H+ + UDP-2,3-bis(3-hydroxytetradecanoyl)glucosamine | cytosol | 2.3.1.191 | ABNIH25_RS21835 | -
LPADSS: Lipid A disaccaride synthase | 2,3-Bis(3-hydroxytetradecanoyl)-beta-D-glucosaminyl 1-phosphate + UDP-2,3-bis(3-hydroxytetradecanoyl)glucosamine -> H+ + Lipid A Disaccharide + UDP | cytosol | 2.4.1.182 | ABNIH25_RS32900 | -
TDSK: Tetraacyldisaccharide 4kinase | ATP + Lipid A Disaccharide -> ADP + H+ + 2,3,23-Tetrakis(beta-hydroxymyristoyl)-D-glucosaminyl-1,6-beta-D-glucosamine 1,4-bisphosphate | cytosol | 2.7.1.130 | ABNIH25_RS33560 | -
USHD: UDP-sugar hydrolase | H2O + UDP-2,3-bis(3-hydroxytetradecanoyl)glucosamine -> 2 H+ + 2,3-Bis(3-hydroxytetradecanoyl)-beta-D-glucosaminyl 1-phosphate + UMP | cytosol | 3.6.1.45 | - | -